gapseq_com (YunliEricHsieh/IMIC): heptadecane biosynthesis
Organism: an organism or community that the file does not name
4 reactions and 7 genes.
The model file names no subsystems; reactions are grouped by the subsystem or pathway that their identifiers have in BiGG, VMH, KEGG or MetaCyc, so a group may be only a fragment of its pathway.

1. myristate-[acyl-carrier-protein] ligase (MNXR151221_c8)
   ATP-c0 + Myristic acid-c0 + ACP-c0 => H+-c0 + PPi-c0 + AMP-c0 + Myristoyl-ACP-c0  (c 8)
   Genes: HLX50_02960

2. laurate-[acyl-carrier-protein] ligase (MNXR151219_c8)
   ATP-c0 + ddca-c0 + ACP-c0 => H+-c0 + PPi-c0 + Dodecanoyl-ACP-c0 + AMP-c0  (c 8)
   Genes: HLX50_04975 or HLX50_10565 or HLX50_15330

3. acyl-[acyl-carrier-protein] synthetase  (n-C10:0) (MNXR135721_c8)
   Decanoate-c0 + ATP-c0 + ACP-c0 => H+-c0 + PPi-c0 + AMP-c0 + Decanoyl-ACP-c0  (c 8)
   Genes: HLX50_07305 or HLX50_07905

4. RXN-5741.c (MNXR151314_c8)
   ATP-c0 + octanoate-c0 + ACP-c0 => H+-c0 + PPi-c0 + AMP-c0 + Octanoyl-ACP-c0  (c 8)
   Genes: HLX50_14695